Metabolic pathways - Lysobacter sp. FW306-1B-D06B (part 1 of 2)
KEGG pathway lyf01100
Organism: Lysobacter sp. FW306-1B-D06B (Prokaryotes > Bacteria > other Gammaproteobacteria > Lysobacter)
Derived from the reference map by orthology, which does not show that the pathway is active here.
Only part of this genome's gene assignments is listed here.
Class: Pathway map

UDP-MurNAc biosynthesis, Fru-6P => UDP-MurNAc (module M00995, complete in this genome)
1. D-Fructose 6-phosphate <=> D-Glucosamine 6-phosphate. L-Glutamine + D-Fructose 6-phosphate <=> L-Glutamate + D-Glucosamine 6-phosphate (R00768, EC 2.6.1.16). Catalysed by glutamine---fructose-6-phosphate transaminase (isomerizing): glmS (AAFF32_00870).
2. D-Glucosamine 6-phosphate <=> alpha-D-Glucosamine 1-phosphate. Reaction R02060.
3. alpha-D-Glucosamine 1-phosphate <=> N-Acetyl-alpha-D-glucosamine 1-phosphate. Acetyl-CoA + alpha-D-Glucosamine 1-phosphate <=> CoA + N-Acetyl-alpha-D-glucosamine 1-phosphate (R05332, EC 2.3.1.157). Catalysed by bifunctional UDP-N-acetylglucosamine pyrophosphorylase / glucosamine-1-phosphate N-acetyltransferase: glmU (AAFF32_00875).
4. N-Acetyl-alpha-D-glucosamine 1-phosphate <=> UDP-N-acetyl-alpha-D-glucosamine. UTP + N-Acetyl-alpha-D-glucosamine 1-phosphate <=> Diphosphate + UDP-N-acetyl-alpha-D-glucosamine (R00416, EC 2.7.7.23). Catalysed by bifunctional UDP-N-acetylglucosamine pyrophosphorylase / glucosamine-1-phosphate N-acetyltransferase: glmU.
5. UDP-N-acetyl-alpha-D-glucosamine <=> UDP-N-acetyl-3-(1-carboxyvinyl)-D-glucosamine. Phosphoenolpyruvate + UDP-N-acetyl-alpha-D-glucosamine <=> UDP-N-acetyl-3-(1-carboxyvinyl)-D-glucosamine + Orthophosphate (R00660, EC 2.5.1.7). Catalysed by UDP-N-acetylglucosamine 1-carboxyvinyltransferase: murA (AAFF32_18070).
6. UDP-N-acetyl-3-(1-carboxyvinyl)-D-glucosamine <=> UDP-N-acetylmuramate. Reaction R03191 or R03192.

Citrate cycle, first carbon oxidation, oxaloacetate => 2-oxoglutarate (module M00010, complete in this genome)
1. Oxaloacetate + Acetyl-CoA <=> Citrate. Reaction R00351.
2. Citrate <=> Isocitrate. Citrate <=> cis-Aconitate + H2O (R01325, EC 4.2.1.3). Catalysed by aconitate hydratase 2 / 2-methylisocitrate dehydratase: acnB (AAFF32_13900). Then: Isocitrate <=> cis-Aconitate + H2O (R01900, EC 4.2.1.3). Catalysed by aconitate hydratase 2 / 2-methylisocitrate dehydratase: acnB. Alternatively: Citrate <=> Isocitrate (R01324, EC 4.2.1.3). Catalysed by aconitate hydratase 2 / 2-methylisocitrate dehydratase: acnB.
3. Isocitrate <=> 2-Oxoglutarate. Reaction R01899 then R00268 or R00267 or R00709.

Proline degradation, proline => glutamate (module M00970, complete in this genome)
1. L-Proline <=> (S)-1-Pyrroline-5-carboxylate. L-Proline + Quinone <=> (S)-1-Pyrroline-5-carboxylate + Hydroquinone (R01253, EC 1.5.5.2). Catalysed by RHH-type transcriptional regulator, proline utilization regulon repressor / proline dehydrogenase / delta 1-pyrroline-5-carboxylate dehydrogenase: putA (AAFF32_01835).
2. (S)-1-Pyrroline-5-carboxylate <=> L-Glutamate 5-semialdehyde. L-Glutamate 5-semialdehyde <=> (S)-1-Pyrroline-5-carboxylate + H2O (R03314). Non-enzymatic.
3. L-Glutamate 5-semialdehyde <=> L-Glutamate. L-Glutamate 5-semialdehyde + NADP+ + H2O <=> L-Glutamate + NADPH + H+ (R13148, EC 1.2.1.88). Catalysed by RHH-type transcriptional regulator, proline utilization regulon repressor / proline dehydrogenase / delta 1-pyrroline-5-carboxylate dehydrogenase: putA.

Deoxyribonucleotide biosynthesis, ADP/GDP/CDP/UDP => dATP/dGTP/dCTP/dUTP (module M00053, partly present)
1. ADP <=> dADP. Reaction R02017.
2. dADP <=> dATP. ATP + dADP <=> ADP + dATP (R01137, EC 2.7.4.6). Catalysed by nucleoside-diphosphate kinase: ndk (AAFF32_12420).
3. New starting compound: GDP <=> dGDP. Reaction R02019.
4. dGDP <=> dGTP. ATP + dGDP <=> ADP + dGTP (R01857, EC 2.7.4.6). Catalysed by nucleoside-diphosphate kinase: ndk.
5. New starting compound: CDP <=> dCDP. Reaction R02024.
6. dCDP <=> dCTP. ATP + dCDP <=> ADP + dCTP (R02326, EC 2.7.4.6). Catalysed by nucleoside-diphosphate kinase: ndk.
7. New starting compound: UDP <=> dUDP. Reaction R02018.
8. dUDP <=> dUTP. ATP + dUDP <=> ADP + dUTP (R02331, EC 2.7.4.6). Catalysed by nucleoside-diphosphate kinase: ndk.

Guanine ribonucleotide biosynthesis, IMP => GDP,GTP (module M00050, partly present)
1. IMP <=> Xanthosine 5'-phosphate. Reaction R01130.
2. Xanthosine 5'-phosphate <=> GMP. ATP + Xanthosine 5'-phosphate + Ammonia <=> AMP + Diphosphate + GMP (R01230, EC 6.3.5.2). Catalysed by GMP synthase (glutamine-hydrolysing): guaA (AAFF32_12490). Alternatively: ATP + Xanthosine 5'-phosphate + L-Glutamine + H2O <=> AMP + Diphosphate + GMP + L-Glutamate (R01231, EC 6.3.5.2). Catalysed by GMP synthase (glutamine-hydrolysing): guaA.
3. GMP <=> GDP. Reaction R00332.
4. GDP <=> GTP. ATP + GDP <=> ADP + GTP (R00330, EC 2.7.4.6). Catalysed by nucleoside-diphosphate kinase: ndk.

Pyrimidine ribonucleotide biosynthesis, UMP => UDP/UTP,CDP/CTP (module M00052, partly present)
1. UMP <=> UDP. ATP + UMP <=> ADP + UDP (R00158, EC 2.7.4.22). Catalysed by uridylate kinase: pyrH (AAFF32_10440).
2. UDP <=> UTP. ATP + UDP <=> ADP + UTP (R00156, EC 2.7.4.6). Catalysed by nucleoside-diphosphate kinase: ndk.
3. UTP <=> CTP. Reaction R00571 or R00573.
4. CTP <=> CDP. ATP + CDP <=> ADP + CTP (R00570, EC 2.7.4.6). Catalysed by nucleoside-diphosphate kinase: ndk.

Glycine cleavage system (module M00621, partly present)
1. Glycine + Lipoylprotein <=> [Protein]-S8-aminomethyldihydrolipoyllysine + CO2. Reaction R03425.
2. [Protein]-S8-aminomethyldihydrolipoyllysine + Tetrahydrofolate <=> Dihydrolipoylprotein + 5,10-Methylenetetrahydrofolate + Ammonia (R04125, EC 2.1.2.10). Catalysed by glycine cleavage system T protein (aminomethyltransferase): gcvT (AAFF32_18535).
3. Dihydrolipoylprotein <=> Lipoylprotein. Dihydrolipoylprotein + NAD+ <=> Lipoylprotein + NADH + H+ (R03815, EC 1.8.1.4). Catalysed by dihydrolipoyl dehydrogenase: lpdA (AAFF32_00935), lpdA (AAFF32_11960).
4. From the substrate of step 2: Glycine + Tetrahydrofolate <=> Ammonia + 5,10-Methylenetetrahydrofolate. Glycine + Tetrahydrofolate + NAD+ <=> 5,10-Methylenetetrahydrofolate + Ammonia + CO2 + NADH + H+ (R01221, EC 1.4.1.27). Catalysed by dihydrolipoyl dehydrogenase: lpdA; glycine cleavage system T protein (aminomethyltransferase): gcvT; glycine cleavage system H protein: gcvH (AAFF32_18525).

Ornithine-ammonia cycle (module M00978, partly present)
1. Ammonia <=> L-Glutamine. ATP + L-Glutamate + Ammonia <=> ADP + Orthophosphate + L-Glutamine (R00253, EC 6.3.1.2). Catalysed by glutamine synthetase: glnA (AAFF32_03985).
2. L-Glutamine <=> Carbamoyl phosphate. 2 ATP + L-Glutamine + HCO3- + H2O <=> 2 ADP + Orthophosphate + L-Glutamate + Carbamoyl phosphate (R00575, EC 6.3.5.5). Catalysed by carbamoyl-phosphate synthase large subunit: carB (AAFF32_13990); carbamoyl-phosphate synthase small subunit: carA (AAFF32_14000).
3. Carbamoyl phosphate <=> L-Citrulline. Reaction R01398.
4. L-Citrulline <=> N-(L-Arginino)succinate. ATP + L-Citrulline + L-Aspartate <=> AMP + Diphosphate + N-(L-Arginino)succinate (R01954, EC 6.3.4.5). Catalysed by argininosuccinate synthase: AAFF32_15860.
5. N-(L-Arginino)succinate <=> L-Arginine. Reaction R01086.
6. L-Arginine <=> CO2 + Ammonia. Reaction R13308.

Methionine degradation (module M00035, partly present)
1. L-Methionine <=> S-Adenosyl-L-methionine. Orthophosphate + Diphosphate + S-Adenosyl-L-methionine <=> ATP + L-Methionine + H2O (R00177, EC 2.5.1.6). Catalysed by S-adenosylmethionine synthetase: metK (AAFF32_18650).
2. S-Adenosyl-L-methionine <=> S-Adenosyl-L-homocysteine. Reaction R04858.
3. S-Adenosyl-L-homocysteine <=> L-Homocysteine. S-Adenosyl-L-homocysteine + H2O <=> Adenosine + L-Homocysteine (R00192, EC 3.13.2.1). Catalysed by adenosylhomocysteinase: ahcY (AAFF32_18655).
4. L-Serine + L-Homocysteine <=> L-Cystathionine. Reaction R01290.

Further reactions
- Acetyl-[acyl-carrier protein] + Malonyl-[acyl-carrier protein] <=> Acetoacetyl-[acp]. Acetyl-[acyl-carrier protein] + Malonyl-[acyl-carrier protein] <=> Acetoacetyl-[acp] + CO2 + Acyl-carrier protein (R04355, EC 2.3.1.179). Catalysed by 3-oxoacyl-[acyl-carrier-protein] synthase II: fabF (AAFF32_16450).
- Butyryl-[acp] + Malonyl-[acyl-carrier protein] <=> 3-Oxohexanoyl-[acp]. Butyryl-[acp] + Malonyl-[acyl-carrier protein] <=> 3-Oxohexanoyl-[acp] + CO2 + Acyl-carrier protein (R04952, EC 2.3.1.179). Catalysed by 3-oxoacyl-[acyl-carrier-protein] synthase II: fabF.
- Hexanoyl-[acp] + Malonyl-[acyl-carrier protein] <=> 3-Oxooctanoyl-[acp]. Hexanoyl-[acp] + Malonyl-[acyl-carrier protein] <=> 3-Oxooctanoyl-[acp] + CO2 + Acyl-carrier protein (R04957, EC 2.3.1.179). Catalysed by 3-oxoacyl-[acyl-carrier-protein] synthase II: fabF.
- Octanoyl-[acp] + Malonyl-[acyl-carrier protein] <=> 3-Oxodecanoyl-[acp]. Octanoyl-[acp] + Malonyl-[acyl-carrier protein] <=> 3-Oxodecanoyl-[acp] + CO2 + Acyl-carrier protein (R04960, EC 2.3.1.179). Catalysed by 3-oxoacyl-[acyl-carrier-protein] synthase II: fabF.
- Decanoyl-[acp] + Malonyl-[acyl-carrier protein] <=> 3-Oxododecanoyl-[acp]. Decanoyl-[acp] + Malonyl-[acyl-carrier protein] <=> 3-Oxododecanoyl-[acp] + CO2 + Acyl-carrier protein (R04963, EC 2.3.1.179). Catalysed by 3-oxoacyl-[acyl-carrier-protein] synthase II: fabF.
- Dodecanoyl-[acyl-carrier protein] + Malonyl-[acyl-carrier protein] <=> 3-Oxotetradecanoyl-[acp]. Dodecanoyl-[acyl-carrier protein] + Malonyl-[acyl-carrier protein] <=> 3-Oxotetradecanoyl-[acp] + CO2 + Acyl-carrier protein (R04726, EC 2.3.1.179). Catalysed by 3-oxoacyl-[acyl-carrier-protein] synthase II: fabF.
- Tetradecanoyl-[acp] + Malonyl-[acyl-carrier protein] <=> 3-Oxohexadecanoyl-[acp]. Tetradecanoyl-[acp] + Malonyl-[acyl-carrier protein] <=> 3-Oxohexadecanoyl-[acp] + CO2 + Acyl-carrier protein (R04968, EC 2.3.1.179). Catalysed by 3-oxoacyl-[acyl-carrier-protein] synthase II: fabF.
- Acetyl-CoA <=> Malonyl-CoA. ATP + Acetyl-CoA + HCO3- <=> ADP + Orthophosphate + Malonyl-CoA (R00742, EC 6.4.1.2). Catalysed by acetyl-CoA carboxylase, biotin carboxylase subunit: accC (AAFF32_00355).
- Succinate <=> Succinyl-CoA. ATP + Succinate + CoA <=> ADP + Orthophosphate + Succinyl-CoA (R00405, EC 6.2.1.5). Catalysed by succinyl-CoA synthetase alpha subunit: sucD (AAFF32_07840); succinyl-CoA synthetase beta subunit: sucC (AAFF32_07835).
- 3-Phospho-D-glyceroyl phosphate <=> D-Glyceraldehyde 3-phosphate. D-Glyceraldehyde 3-phosphate + Orthophosphate + NAD+ <=> 3-Phospho-D-glyceroyl phosphate + NADH + H+ (R01061, EC 1.2.1.12). Catalysed by glyceraldehyde 3-phosphate dehydrogenase (phosphorylating): gap (AAFF32_19270).
- D-Ribose 5-phosphate <=> D-Ribulose 5-phosphate (R01056, EC 5.3.1.6). Catalysed by ribose 5-phosphate isomerase A: rpiA (AAFF32_19560).
- S-Adenosyl-L-methionine <=> S-Adenosylmethioninamine. S-Adenosyl-L-methionine + H+ <=> S-Adenosylmethioninamine + CO2 (R00178, EC 4.1.1.50). Catalysed by S-adenosylmethionine decarboxylase: speD (AAFF32_07190).
- S-Methyl-5-thio-D-ribose 1-phosphate <=> S-Methyl-5-thio-D-ribulose 1-phosphate (R04420, EC 5.3.1.23). Catalysed by methylthioribose-1-phosphate isomerase: mtnA (AAFF32_11895).
- 5-Phospho-alpha-D-ribose 1-diphosphate + L-Glutamine <=> 5-Phosphoribosylamine. 5-Phosphoribosylamine + Diphosphate + L-Glutamate <=> L-Glutamine + 5-Phospho-alpha-D-ribose 1-diphosphate + H2O (R01072, EC 2.4.2.14). Catalysed by amidophosphoribosyltransferase: purF (AAFF32_09185).
- 5'-Phosphoribosyl-N-formylglycinamide <=> 2-(Formamido)-N1-(5'-phosphoribosyl)acetamidine. ATP + 5'-Phosphoribosyl-N-formylglycinamide + L-Glutamine + H2O <=> ADP + Orthophosphate + 2-(Formamido)-N1-(5'-phosphoribosyl)acetamidine + L-Glutamate (R04463, EC 6.3.5.3). Catalysed by phosphoribosylformylglycinamidine synthase: purL (AAFF32_07505).
- 2-(Formamido)-N1-(5'-phosphoribosyl)acetamidine <=> Aminoimidazole ribotide. ATP + 2-(Formamido)-N1-(5'-phosphoribosyl)acetamidine <=> ADP + Orthophosphate + Aminoimidazole ribotide (R04208, EC 6.3.3.1). Catalysed by phosphoribosylformylglycinamidine cyclo-ligase: purM (AAFF32_18040).
- 1-(5'-Phosphoribosyl)-5-amino-4-imidazolecarboxamide <=> 1-(5'-Phosphoribosyl)-5-formamido-4-imidazolecarboxamide. 10-Formyltetrahydrofolate + 1-(5'-Phosphoribosyl)-5-amino-4-imidazolecarboxamide <=> Tetrahydrofolate + 1-(5'-Phosphoribosyl)-5-formamido-4-imidazolecarboxamide (R04560, EC 2.1.2.3). Catalysed by phosphoribosylaminoimidazolecarboxamide formyltransferase / IMP cyclohydrolase: purH (AAFF32_00390).
- 1-(5'-Phosphoribosyl)-5-formamido-4-imidazolecarboxamide <=> IMP. IMP + H2O <=> 1-(5'-Phosphoribosyl)-5-formamido-4-imidazolecarboxamide (R01127, EC 3.5.4.10). Catalysed by phosphoribosylaminoimidazolecarboxamide formyltransferase / IMP cyclohydrolase: purH.
- Phosphoenolpyruvate <=> Pyruvate. ATP + Pyruvate <=> ADP + Phosphoenolpyruvate (R00200, EC 2.7.1.40). Catalysed by pyruvate kinase: pyk (AAFF32_19225).
- D-erythro-1-(Imidazol-4-yl)glycerol 3-phosphate <=> 3-(Imidazol-4-yl)-2-oxopropyl phosphate. D-erythro-1-(Imidazol-4-yl)glycerol 3-phosphate <=> 3-(Imidazol-4-yl)-2-oxopropyl phosphate + H2O (R03457, EC 4.2.1.19). Catalysed by imidazoleglycerol-phosphate dehydratase / histidinol-phosphatase: hisB (AAFF32_15770).
- 3-(Imidazol-4-yl)-2-oxopropyl phosphate <=> L-Histidinol phosphate. L-Histidinol phosphate + 2-Oxoglutarate <=> 3-(Imidazol-4-yl)-2-oxopropyl phosphate + L-Glutamate (R03243, EC 2.6.1.9). Catalysed by histidinol-phosphate aminotransferase: hisC (AAFF32_14495), hisC (AAFF32_15775).
- L-Histidinol phosphate <=> L-Histidinol. L-Histidinol phosphate + H2O <=> L-Histidinol + Orthophosphate (R03013, EC 3.1.3.15). Catalysed by imidazoleglycerol-phosphate dehydratase / histidinol-phosphatase: hisB.
- UDP-2,3-bis(3-hydroxytetradecanoyl)glucosamine + Lipid X <=> Lipid A disaccharide. UDP-2,3-bis(3-hydroxytetradecanoyl)glucosamine + Lipid X <=> UDP + Lipid A disaccharide (R04606, EC 2.4.1.182). Catalysed by lipid-A-disaccharide synthase: lpxB (AAFF32_10385).
- Lipid A disaccharide <=> 2,3,2'3'-Tetrakis(3-hydroxytetradecanoyl)-D-glucosaminyl-1,6-beta-D-glucosamine 1,4'-bisphosphate. ATP + Lipid A disaccharide <=> ADP + 2,3,2'3'-Tetrakis(3-hydroxytetradecanoyl)-D-glucosaminyl-1,6-beta-D-glucosamine 1,4'-bisphosphate (R04657, EC 2.7.1.130). Catalysed by tetraacyldisaccharide 4'-kinase: lpxK (AAFF32_14780).
- L-Glutamate <=> L-Glutamyl-tRNA(Glu). tRNA(Glu) + L-Glutamate + ATP <=> L-Glutamyl-tRNA(Glu) + Diphosphate + AMP (R05578, EC 6.1.1.17). Catalysed by glutamyl-tRNA synthetase: gltX (AAFF32_09210).
- L-Glutamyl-tRNA(Glu) <=> (S)-4-Amino-5-oxopentanoate. L-Glutamyl-tRNA(Glu) + NADPH + H+ <=> (S)-4-Amino-5-oxopentanoate + tRNA(Glu) + NADP+ (R04109, EC 1.2.1.70). Catalysed by glutamyl-tRNA reductase: hemA (AAFF32_08685).
- Coproporphyrinogen III <=> Protoporphyrinogen IX. Coproporphyrinogen III + Oxygen <=> Protoporphyrinogen IX + 2 CO2 + 2 H2O (R03220, EC 1.3.3.3). Catalysed by coproporphyrinogen III oxidase: hemF (AAFF32_04565).
- Malonyl-[acp] methyl ester <=> 3-Ketoglutaryl-[acp] methyl ester. Malonyl-[acp] methyl ester + Malonyl-[acyl-carrier protein] <=> 3-Ketoglutaryl-[acp] methyl ester + CO2 + Acyl-carrier protein (R10115, EC 2.3.1.179). Catalysed by 3-oxoacyl-[acyl-carrier-protein] synthase II: fabF.
- Glutaryl-[acp] methyl ester <=> 3-Ketopimeloyl-[acp] methyl ester. Glutaryl-[acp] methyl ester + Malonyl-[acyl-carrier protein] <=> 3-Ketopimeloyl-[acp] methyl ester + CO2 + Acyl-carrier protein (R10119, EC 2.3.1.179). Catalysed by 3-oxoacyl-[acyl-carrier-protein] synthase II: fabF.
- GTP <=> 2,5-Diamino-6-(5-phospho-D-ribosylamino)pyrimidin-4(3H)-one. GTP + 4 H2O <=> Formate + 2,5-Diamino-6-(5-phospho-D-ribosylamino)pyrimidin-4(3H)-one + 2 Orthophosphate (R00425, EC 3.5.4.25). Catalysed by 3,4-dihydroxy 2-butanone 4-phosphate synthase / GTP cyclohydrolase II: ribB (AAFF32_07640).
- D-Ribulose 5-phosphate <=> L-3,4-Dihydroxybutan-2-one 4-phosphate. D-Ribulose 5-phosphate <=> L-3,4-Dihydroxybutan-2-one 4-phosphate + Formate (R07281, EC 4.1.99.12). Catalysed by 3,4-dihydroxy 2-butanone 4-phosphate synthase / GTP cyclohydrolase II: ribB.
- Thiamin monophosphate <=> Thiamin diphosphate. ATP + Thiamin monophosphate <=> ADP + Thiamin diphosphate (R00617, EC 2.7.4.16). Catalysed by thiamine-monophosphate kinase: thiL (AAFF32_07655).
- L-Aspartate <=> 4-Phospho-L-aspartate. ATP + L-Aspartate <=> ADP + 4-Phospho-L-aspartate (R00480, EC 2.7.2.4). Catalysed by bifunctional aspartokinase / homoserine dehydrogenase 1: thrA (AAFF32_00155).
- (2S,4S)-4-Hydroxy-2,3,4,5-tetrahydrodipicolinate <=> 2,3,4,5-Tetrahydrodipicolinate. 2,3,4,5-Tetrahydrodipicolinate + NAD+ + H2O <=> (2S,4S)-4-Hydroxy-2,3,4,5-tetrahydrodipicolinate + NADH + H+ (R04198, EC 1.17.1.8). Catalysed by 4-hydroxy-tetrahydrodipicolinate reductase: dapB (AAFF32_14005).
- (2S,4S)-4-Hydroxy-2,3,4,5-tetrahydrodipicolinate <=> 2,3,4,5-Tetrahydrodipicolinate. 2,3,4,5-Tetrahydrodipicolinate + NADP+ + H2O <=> (2S,4S)-4-Hydroxy-2,3,4,5-tetrahydrodipicolinate + NADPH + H+ (R04199, EC 1.17.1.8). Catalysed by 4-hydroxy-tetrahydrodipicolinate reductase: dapB.
- D-Xylulose <=> D-Xylulose 5-phosphate. ATP + D-Xylulose <=> ADP + D-Xylulose 5-phosphate (R01639, EC 2.7.1.17). Catalysed by xylulokinase: xylB (AAFF32_06210).
- 2,3,4,5-Tetrahydrodipicolinate <=> N-Succinyl-2-L-amino-6-oxoheptanedioate. Succinyl-CoA + 2,3,4,5-Tetrahydrodipicolinate + H2O <=> CoA + N-Succinyl-2-L-amino-6-oxoheptanedioate (R04365, EC 2.3.1.117). Catalysed by 2,3,4,5-tetrahydropyridine-2,6-dicarboxylate N-succinyltransferase: dapD (AAFF32_10480).
- L-Aspartate 4-semialdehyde <=> L-Homoserine. L-Homoserine + NAD+ <=> L-Aspartate 4-semialdehyde + NADH + H+ (R01773, EC 1.1.1.3). Catalysed by bifunctional aspartokinase / homoserine dehydrogenase 1: thrA.
- L-Aspartate 4-semialdehyde <=> L-Homoserine. L-Homoserine + NADP+ <=> L-Aspartate 4-semialdehyde + NADPH + H+ (R01775, EC 1.1.1.3). Catalysed by bifunctional aspartokinase / homoserine dehydrogenase 1: thrA.
- 3,4-Dihydroxy-L-phenylalanine <=> 4,5-seco-Dopa. 3,4-Dihydroxy-L-phenylalanine + Oxygen <=> 4,5-seco-Dopa (R08836, EC 1.13.11.-). Catalysed by 4,5-DOPA dioxygenase extradiol: AAFF32_09085.
- 2-Methylcitrate <=> 2-Methyl-trans-aconitate. 2-Methylcitrate <=> 2-Methyl-trans-aconitate + H2O (R11263, EC 4.2.1.117). Catalysed by 2-methylcitrate dehydratase (2-methyl-trans-aconitate forming): acnD (AAFF32_12510).
- 2-Methyl-trans-aconitate <=> (Z)-But-2-ene-1,2,3-tricarboxylate (R11264, EC 5.3.3.-). Catalysed by 2-methylaconitate isomerase: prpF (AAFF32_12500).
- (Z)-But-2-ene-1,2,3-tricarboxylate <=> (2S,3R)-3-Hydroxybutane-1,2,3-tricarboxylate. (2S,3R)-3-Hydroxybutane-1,2,3-tricarboxylate <=> (Z)-But-2-ene-1,2,3-tricarboxylate + H2O (R04425, EC 4.2.1.99). Catalysed by aconitate hydratase 2 / 2-methylisocitrate dehydratase: acnB.
- (2S,3R)-3-Hydroxybutane-1,2,3-tricarboxylate <=> Succinate. (2S,3R)-3-Hydroxybutane-1,2,3-tricarboxylate <=> Pyruvate + Succinate (R00409, EC 4.1.3.30). Catalysed by isocitrate/methylisocitrate lyase: aceA (AAFF32_02660); methylisocitrate lyase: prpB (AAFF32_09005).
- 4-Methyl-2-oxopentanoate + Thiamin diphosphate <=> 3-Methyl-1-hydroxybutyl-ThPP + CO2 (R07601, EC 1.2.4.4). Catalysed by 2-oxoisovalerate dehydrogenase E1 component subunit alpha: pdhA (AAFF32_06905).
- 3-Methyl-1-hydroxybutyl-ThPP + Enzyme N6-(lipoyl)lysine <=> [Dihydrolipoyllysine-residue (2-methylpropanoyl)transferase] S-(3-methylbutanoyl)dihydrolipoyllysine + Thiamin diphosphate (R07602, EC 1.2.4.4). Catalysed by 2-oxoisovalerate dehydrogenase E1 component subunit alpha: pdhA.
- Enzyme N6-(dihydrolipoyl)lysine <=> Enzyme N6-(lipoyl)lysine. Enzyme N6-(dihydrolipoyl)lysine + NAD+ <=> Enzyme N6-(lipoyl)lysine + NADH + H+ (R07618, EC 1.8.1.4). Catalysed by dihydrolipoyl dehydrogenase: lpdA.
- 3-Methylglutaconyl-CoA <=> (S)-3-Hydroxy-3-methylglutaryl-CoA. (S)-3-Hydroxy-3-methylglutaryl-CoA <=> 3-Methylglutaconyl-CoA + H2O (R02085, EC 4.2.1.18). Catalysed by methylglutaconyl-CoA hydratase: AAFF32_15630.
